A KEGG organism pathway
Organism: Streptomyces phytohabitans (Prokaryotes > Bacteria > Actinomycetota > Streptomyces)
Projected from a reference pathway through KEGG orthologs, so not all of it need apply to this organism.
Only part of this genome's gene assignments is listed here. (part 3 of 4)

Further reactions:
  Ultra-long-chain mono-unsaturated trans-2-enoyl-[acyl-carrier protein] <=> Ultra-long-chain mono-unsaturated acyl-[acyl-carrier protein]. Ultra-long-chain mono-unsaturated acyl-[acyl-carrier protein] + NAD+ <=> Ultra-long-chain mono-unsaturated trans-2-enoyl-[acyl-carrier protein] + NADH + H+ (R13269, EC 1.3.1.118). Catalysed by meromycolic acid enoyl-[acyl-carrier protein] reductase: fabI.
  Ultra-long-chain di-unsaturated trans-2-enoyl-[acyl-carrier protein] <=> Ultra-long-chain di-unsaturated acyl-[acyl-carrier protein]. Ultra-long-chain di-unsaturated acyl-[acyl-carrier protein] + NAD+ <=> Ultra-long-chain di-unsaturated trans-2-enoyl-[acyl-carrier protein] + NADH + H+ (R13273, EC 1.3.1.118). Catalysed by meromycolic acid enoyl-[acyl-carrier protein] reductase: fabI.
  (2S)-Ethylmalonyl-CoA <=> (2R)-Ethylmalonyl-CoA (R09979, EC 5.1.99.1). Catalysed by methylmalonyl-CoA/ethylmalonyl-CoA epimerase: mce.
  2-Oxoglutarate <=> L-Glutamate. L-Glutamate + NADP+ + H2O <=> 2-Oxoglutarate + Ammonia + NADPH + H+ (R00248, EC 1.4.1.13, 1.4.1.4). Catalysed by glutamate dehydrogenase (NADP+): gdhA (ABXR15_01435); glutamate synthase (NADPH) large chain: gltB (ABXR15_22170).
  5'-Methylthioadenosine <=> S-Methyl-5-thio-D-ribose 1-phosphate. 5'-Methylthioadenosine + Orthophosphate <=> Adenine + S-Methyl-5-thio-D-ribose 1-phosphate (R01402, EC 2.4.2.28). Catalysed by purine-nucleoside/S-methyl-5'-thioadenosine phosphorylase / adenosine deaminase: pgeF (ABXR15_21850).
  S-Methyl-5-thio-D-ribose 1-phosphate <=> S-Methyl-5-thio-D-ribulose 1-phosphate (R04420, EC 5.3.1.23). Catalysed by methylthioribose-1-phosphate isomerase: mtnA (ABXR15_17245).
  Cobalt-precorrin 4 <=> Cobalt-precorrin 5A. Cobalt-precorrin 4 + S-Adenosyl-L-methionine <=> Cobalt-precorrin 5A + S-Adenosyl-L-homocysteine (R05810, EC 2.1.1.271). Catalysed by precorrin-4/cobalt-precorrin-4 C11-methyltransferase: cobM (ABXR15_11945).
  Cobalt-dihydro-precorrin 6 <=> Cobalt-precorrin 7. Cobalt-dihydro-precorrin 6 + S-Adenosyl-L-methionine <=> Cobalt-precorrin 7 + S-Adenosyl-L-homocysteine + CO2 (R07774, EC 2.1.1.196). Catalysed by precorrin-6B C5,15-methyltransferase / cobalt-precorrin-6B C5,C15-methyltransferase: cbiE (ABXR15_11950), cbiE (ABXR15_25225).
  Cobalt-precorrin 7 <=> Cobalt-precorrin 8. Cobalt-precorrin 7 + S-Adenosyl-L-methionine <=> Cobalt-precorrin 8 + S-Adenosyl-L-homocysteine (R07775, EC 2.1.1.289). Catalysed by precorrin-6B C5,15-methyltransferase / cobalt-precorrin-6B C5,C15-methyltransferase: cbiE.
  15-cis-Phytoene <=> all-trans-Phytofluene. 15-cis-Phytoene + Acceptor <=> all-trans-Phytofluene + Reduced acceptor (R09692, EC 1.3.99.28, 1.3.99.29, 1.3.99.31). Catalysed by phytoene desaturase: crtI (ABXR15_20205).
  all-trans-Phytofluene <=> all-trans-zeta-Carotene. all-trans-Phytofluene + Acceptor <=> all-trans-zeta-Carotene + Reduced acceptor (R04787, EC 1.3.99.28, 1.3.99.29, 1.3.99.31). Catalysed by phytoene desaturase: crtI.
  all-trans-zeta-Carotene <=> all-trans-Neurosporene. all-trans-zeta-Carotene + Reduced acceptor + Oxygen <=> all-trans-Neurosporene + 2 H2O + Acceptor (R04798, EC 1.3.99.26, 1.3.99.28, 1.3.99.31). Catalysed by phytoene desaturase: crtI.
  all-trans-Neurosporene <=> Lycopene. all-trans-Neurosporene + Reduced acceptor + Oxygen <=> Lycopene + Acceptor + 2 H2O (R04800, EC 1.3.99.26, 1.3.99.31). Catalysed by phytoene desaturase: crtI.
  Dolichyl phosphate D-mannose + [Protein]-L-serine <=> (Man)1 (Ser/Thr)1. Dolichyl phosphate D-mannose + [Protein]-L-serine <=> Dolichyl phosphate + G13027 (R07620, EC 2.4.1.109). Catalysed by dolichyl-phosphate-mannose-protein mannosyltransferase: ABXR15_16565.
  5-Aminopentanoate <=> 5-Oxopentanoate. 5-Aminopentanoate + 2-Oxoglutarate <=> 5-Oxopentanoate + L-Glutamate (R02274, EC 2.6.1.48). Catalysed by 4-aminobutyrate aminotransferase / (S)-3-amino-2-methylpropionate transaminase / 5-aminovalerate transaminase: gabT (ABXR15_05780).
  (S)-2-Hydroxyglutarate <=> 2-Oxoglutarate. (S)-2-Hydroxyglutarate + Quinone <=> 2-Oxoglutarate + Hydroquinone (R12217, EC 1.1.5.13). Catalysed by (S)-2-hydroxyglutarate dehydrogenase: lhgO (ABXR15_14785).
  Precorrin 4 <=> Precorrin 5. S-Adenosyl-L-methionine + Precorrin 4 <=> S-Adenosyl-L-homocysteine + Precorrin 5 (R05181, EC 2.1.1.133). Catalysed by precorrin-4/cobalt-precorrin-4 C11-methyltransferase: cobM.
  Precorrin 5 <=> Precorrin 6X. Precorrin 6X + Acetate + S-Adenosyl-L-homocysteine <=> Precorrin 5 + S-Adenosyl-L-methionine + H2O (R05219, EC 2.1.1.152). Catalysed by precorrin-6A synthase: cobF (ABXR15_06540).
  Precorrin 6Y <=> Precorrin 8X. 2 S-Adenosyl-L-methionine + Precorrin 6Y <=> 2 S-Adenosyl-L-homocysteine + Precorrin 8X + CO2 (R05149, EC 2.1.1.132). Catalysed by precorrin-6B C5,15-methyltransferase / cobalt-precorrin-6B C5,C15-methyltransferase: cbiE.
  Hydrogenobyrinate a,c diamide <=> Cob(II)yrinate a,c diamide. Hydrogenobyrinate a,c diamide + Cobalt ion + ATP + H2O <=> Cob(II)yrinate a,c diamide + Orthophosphate + ADP + H+ (R05227, EC 6.6.1.2). Catalysed by cobaltochelatase CobN: cobN (ABXR15_11910).
  Glycine <=> L-Serine. 5,10-Methylenetetrahydrofolate + Glycine + H2O <=> Tetrahydrofolate + L-Serine (R00945, EC 2.1.2.1). Catalysed by glycine hydroxymethyltransferase: glyA (ABXR15_06530).
  D-Glycerate <=> 2-Phospho-D-glycerate. D-Glycerate + ATP <=> 2-Phospho-D-glycerate + ADP (R08572, EC 2.7.1.165). Catalysed by glycerate 2-kinase: ABXR15_03240.
  2-Phosphoglycolate <=> Glycolate. 2-Phosphoglycolate + H2O <=> Glycolate + Orthophosphate (R01334, EC 3.1.3.18). Catalysed by phosphoglycolate phosphatase: ABXR15_15585.
  Guanosine <=> alpha-D-Ribose 1-phosphate. Guanosine + Orthophosphate <=> Guanine + alpha-D-Ribose 1-phosphate (R02147, EC 2.4.2.1). Catalysed by purine-nucleoside phosphorylase: ABXR15_08935; purine-nucleoside/S-methyl-5'-thioadenosine phosphorylase / adenosine deaminase: pgeF.
  2,5-Diamino-6-(5-phospho-D-ribosylamino)pyrimidin-4(3H)-one <=> 5-Amino-6-(5'-phosphoribosylamino)uracil. 2,5-Diamino-6-(5-phospho-D-ribosylamino)pyrimidin-4(3H)-one + H2O <=> 5-Amino-6-(5'-phosphoribosylamino)uracil + Ammonia (R03459, EC 3.5.4.26). Catalysed by diaminohydroxyphosphoribosylaminopyrimidine deaminase / 5-amino-6-(5-phosphoribosylamino)uracil reductase: ribD (ABXR15_26055).
  5-Amino-6-(5'-phosphoribosylamino)uracil <=> 5-Amino-6-(5'-phospho-D-ribitylamino)uracil. 5-Amino-6-(5'-phospho-D-ribitylamino)uracil + NADP+ <=> 5-Amino-6-(5'-phosphoribosylamino)uracil + NADPH + H+ (R03458, EC 1.1.1.193). Catalysed by diaminohydroxyphosphoribosylaminopyrimidine deaminase / 5-amino-6-(5-phosphoribosylamino)uracil reductase: ribD.
  5-Amino-6-(1-D-ribitylamino)uracil + L-3,4-Dihydroxybutan-2-one 4-phosphate <=> 6,7-Dimethyl-8-(D-ribityl)lumazine. 5-Amino-6-(1-D-ribitylamino)uracil + L-3,4-Dihydroxybutan-2-one 4-phosphate <=> 6,7-Dimethyl-8-(D-ribityl)lumazine + 2 H2O + Orthophosphate (R04457, EC 2.5.1.78). Catalysed by 6,7-dimethyl-8-ribityllumazine synthase: ribH (ABXR15_26075).
  4-Hydroxybenzoate + all-trans-Polyprenyl diphosphate <=> 4-Hydroxy-3-polyprenylbenzoate. all-trans-Polyprenyl diphosphate + 4-Hydroxybenzoate <=> 4-Hydroxy-3-polyprenylbenzoate + Diphosphate (R05000, EC 2.5.1.39). Catalysed by 4-hydroxybenzoate polyprenyltransferase: mqnP (ABXR15_10455).
  UDP-glucose <=> UDP-glucuronate. UDP-glucose + H2O + 2 NAD+ <=> UDP-glucuronate + 2 NADH + 2 H+ (R00286, EC 1.1.1.22). Catalysed by UDPglucose 6-dehydrogenase: ABXR15_17050.
  D-Xylulose <=> D-Xylulose 5-phosphate. ATP + D-Xylulose <=> ADP + D-Xylulose 5-phosphate (R01639, EC 2.7.1.17). Catalysed by xylulokinase: ABXR15_19840.
  L-Homoserine <=> O-Phospho-L-homoserine. ATP + L-Homoserine <=> ADP + O-Phospho-L-homoserine (R01771, EC 2.7.1.39). Catalysed by homoserine kinase: thrB (ABXR15_07090).
  L-Cystathionine <=> L-Homocysteine. L-Cystathionine + H2O <=> L-Homocysteine + Ammonia + Pyruvate (R01286, EC 4.4.1.13). Catalysed by cysteine-S-conjugate beta-lyase: ABXR15_19875.
  L-Homocysteine <=> L-Methionine. 5-Methyltetrahydrofolate + L-Homocysteine <=> Tetrahydrofolate + L-Methionine (R00946, EC 2.1.1.13). Catalysed by 5-methyltetrahydrofolate--homocysteine methyltransferase: metH (ABXR15_24775).
  L-Homocysteine <=> L-Methionine. 5-Methyltetrahydropteroyltri-L-glutamate + L-Homocysteine <=> Tetrahydropteroyltri-L-glutamate + L-Methionine (R04405, EC 2.1.1.14). Catalysed by 5-methyltetrahydropteroyltriglutamate--homocysteine methyltransferase: metE (ABXR15_06550).
  Cob(II)yrinate a,c diamide <=> Adenosyl cobyrinate a,c diamide. 2 ATP + 2 Cob(II)yrinate a,c diamide + [Reduced NADPH---hemoprotein reductase] <=> 2 Triphosphate + 2 Adenosyl cobyrinate a,c diamide + [Oxidized NADPH---hemoprotein reductase] (R12184, EC 2.5.1.17). Catalysed by cob(I)alamin adenosyltransferase: cobO (ABXR15_22965).
  Adenosine-GDP-cobinamide + alpha-Ribazole <=> Cobamide coenzyme. Cobamide coenzyme + GMP <=> Adenosine-GDP-cobinamide + alpha-Ribazole (R05223, EC 2.7.8.26). Catalysed by adenosylcobinamide-GDP ribazoletransferase: ABXR15_21395.
  trans-Cinnamate <=> cis-3-(3-Carboxyethenyl)-3,5-cyclohexadiene-1,2-diol. trans-Cinnamate + Oxygen + NADH + H+ <=> cis-3-(3-Carboxyethenyl)-3,5-cyclohexadiene-1,2-diol + NAD+ (R06783, EC 1.14.12.19). Catalysed by 3-phenylpropionate/trans-cinnamate dioxygenase ferredoxin component: ABXR15_22650.
  Phenylacetic acid <=> Phenylacetyl-CoA. ATP + Phenylacetic acid + CoA <=> AMP + Diphosphate + Phenylacetyl-CoA (R02539, EC 6.2.1.30). Catalysed by phenylacetate-CoA ligase: paaK (ABXR15_00390).
  Phenylacetyl-CoA <=> 2-(1,2-Epoxy-1,2-dihydrophenyl)acetyl-CoA. Phenylacetyl-CoA + Oxygen + NADPH + H+ <=> 2-(1,2-Epoxy-1,2-dihydrophenyl)acetyl-CoA + H2O + NADP+ (R09838, EC 1.14.13.149). Catalysed by ring-1,2-phenylacetyl-CoA epoxidase subunit PaaA: paaA (ABXR15_13590); ring-1,2-phenylacetyl-CoA epoxidase subunit PaaB: paaB (ABXR15_13585); ring-1,2-phenylacetyl-CoA epoxidase subunit PaaC: paaC (ABXR15_13580); ring-1,2-phenylacetyl-CoA epoxidase subunit PaaD: paaD (ABXR15_13575).
  5-Carboxy-2-pentenoyl-CoA <=> (3S)-3-Hydroxyadipyl-CoA. 5-Carboxy-2-pentenoyl-CoA + H2O <=> (3S)-3-Hydroxyadipyl-CoA (R06942, EC 4.2.1.17). Catalysed by enoyl-CoA hydratase: ABXR15_06625; 3-hydroxyacyl-CoA dehydrogenase / enoyl-CoA hydratase / 3-hydroxybutyryl-CoA epimerase: ABXR15_02135.
  (3S)-3-Hydroxyadipyl-CoA <=> 3-Oxoadipyl-CoA. (3S)-3-Hydroxyadipyl-CoA + NAD+ <=> 3-Oxoadipyl-CoA + NADH + H+ (R06941, EC 1.1.1.35). Catalysed by 3-hydroxyacyl-CoA dehydrogenase / enoyl-CoA hydratase / 3-hydroxybutyryl-CoA epimerase: ABXR15_02135.
  3-Hydroxy-L-kynurenine <=> 3-Hydroxyanthranilate. 3-Hydroxy-L-kynurenine + H2O <=> 3-Hydroxyanthranilate + L-Alanine (R02668, EC 3.7.1.3). Catalysed by kynureninase: kynU (ABXR15_14250).
  Glycine <=> Iminoglycine. Glycine + Oxygen <=> Iminoglycine + Hydrogen peroxide (R07463, EC 1.4.3.19). Catalysed by glycine oxidase: thiO (ABXR15_11010), thiO (ABXR15_21710).
  (Z)-But-2-ene-1,2,3-tricarboxylate <=> (2S,3R)-3-Hydroxybutane-1,2,3-tricarboxylate. (2S,3R)-3-Hydroxybutane-1,2,3-tricarboxylate <=> (Z)-But-2-ene-1,2,3-tricarboxylate + H2O (R04425, EC 4.2.1.99). Catalysed by aconitate hydratase A / 2-methylisocitrate dehydratase: acnA.
  4-Methyl-2-oxopentanoate + Thiamin diphosphate <=> 3-Methyl-1-hydroxybutyl-ThPP + CO2 (R07601, EC 1.2.4.4). Catalysed by 2-oxoisovalerate dehydrogenase E1 component subunit alpha: pdhA (ABXR15_13735).
  3-Methyl-1-hydroxybutyl-ThPP + Enzyme N6-(lipoyl)lysine <=> [Dihydrolipoyllysine-residue (2-methylpropanoyl)transferase] S-(3-methylbutanoyl)dihydrolipoyllysine + Thiamin diphosphate (R07602, EC 1.2.4.4). Catalysed by 2-oxoisovalerate dehydrogenase E1 component subunit alpha: pdhA.
  3-Methylcrotonyl-CoA <=> 3-Methylglutaconyl-CoA. ATP + 3-Methylcrotonyl-CoA + HCO3- <=> ADP + Orthophosphate + 3-Methylglutaconyl-CoA (R04138, EC 6.4.1.4). Catalysed by 3-methylcrotonyl-CoA carboxylase beta subunit: ABXR15_18165.
  D-Fructose 6-phosphate <=> D-Mannose 6-phosphate. D-Mannose 6-phosphate <=> D-Fructose 6-phosphate (R00772, EC 5.3.1.8). Catalysed by mannose-6-phosphate isomerase: manA (ABXR15_17170).
  Oxaloacetate <=> L-Aspartate. L-Aspartate + 2-Oxoglutarate <=> Oxaloacetate + L-Glutamate (R00355, EC 2.6.1.1). Catalysed by aspartate aminotransferase: ABXR15_10010.
  Pyruvate <=> L-Alanine. L-Alanine + 2-Oxoglutarate <=> Pyruvate + L-Glutamate (R00258, EC 2.6.1.2). Catalysed by alanine-synthesizing transaminase: ABXR15_08385.
  Anthraniloyl-CoA <=> 2-Methylquinolin-4-ol. Anthraniloyl-CoA + 2 Malonyl-CoA <=> 2-Methylquinolin-4-ol + 3 CO2 + 3 CoA (R12049, EC 2.3.1.-). Catalysed by acyl carrier protein: ABXR15_20425.
  Indoleglycerol phosphate <=> Indole. Indoleglycerol phosphate <=> Indole + D-Glyceraldehyde 3-phosphate (R02340, EC 4.2.1.20). Catalysed by tryptophan synthase alpha chain: trpA (ABXR15_22125).
  3-Methyl-2-oxobutanoic acid <=> 2-Dehydropantoate. 5,10-Methylenetetrahydrofolate + 3-Methyl-2-oxobutanoic acid + H2O <=> Tetrahydrofolate + 2-Dehydropantoate (R01226, EC 2.1.2.11). Catalysed by 3-methyl-2-oxobutanoate hydroxymethyltransferase: panB (ABXR15_21060).
  Acetyl phosphate <=> Acetyl-CoA. Acetyl-CoA + Orthophosphate <=> CoA + Acetyl phosphate (R00230, EC 2.3.1.8). Catalysed by phosphate acetyltransferase: pta (ABXR15_06780).
  Acetate <=> Acetyl-CoA. ATP + Acetate + CoA <=> AMP + Diphosphate + Acetyl-CoA (R00235, EC 6.2.1.1). Catalysed by acetyl-CoA synthetase: acs (ABXR15_11530).
  D-Glucose 1-phosphate <=> UDP-glucose. UTP + D-Glucose 1-phosphate <=> Diphosphate + UDP-glucose (R00289, EC 2.7.7.9). Catalysed by UTP--glucose-1-phosphate uridylyltransferase: galU (ABXR15_16400).
  5,10-Methylenetetrahydrofolate <=> 5-Methyltetrahydrofolate. 5-Methyltetrahydrofolate + NAD+ <=> 5,10-Methylenetetrahydrofolate + NADH + H+ (R07168, EC 1.5.1.54). Catalysed by methylenetetrahydrofolate reductase (NADH): metF (ABXR15_21730).
  2-Oxo-3-hydroxy-4-phosphobutanoate <=> O-Phospho-4-hydroxy-L-threonine. O-Phospho-4-hydroxy-L-threonine + 2-Oxoglutarate <=> 2-Oxo-3-hydroxy-4-phosphobutanoate + L-Glutamate (R05085, EC 2.6.1.52). Catalysed by phosphoserine aminotransferase: serC.
  Pyridoxine phosphate <=> Pyridoxal phosphate. Pyridoxine phosphate + Oxygen <=> Hydrogen peroxide + Pyridoxal phosphate (R00278, EC 1.4.3.5). Catalysed by pyridoxamine 5'-phosphate oxidase: pdxH (ABXR15_15835).
  2-Dehydro-3-deoxy-6-phospho-D-gluconate <=> D-Glyceraldehyde 3-phosphate + Pyruvate (R05605, EC 4.1.2.14). Catalysed by 2-dehydro-3-deoxyphosphogluconate aldolase / (4S)-4-hydroxy-2-oxoglutarate aldolase: ABXR15_20745.
  Adenosine <=> Inosine. Adenosine + H2O <=> Inosine + Ammonia (R01560, EC 3.5.4.4). Catalysed by adenosine deaminase: ABXR15_10015; purine-nucleoside/S-methyl-5'-thioadenosine phosphorylase / adenosine deaminase: pgeF.
  Inosine <=> Hypoxanthine. Inosine + Orthophosphate <=> Hypoxanthine + alpha-D-Ribose 1-phosphate (R01863, EC 2.4.2.1). Catalysed by purine-nucleoside phosphorylase: ABXR15_08935; purine-nucleoside/S-methyl-5'-thioadenosine phosphorylase / adenosine deaminase: pgeF.
  Thiamin monophosphate <=> Thiamine. Thiamin monophosphate + H2O <=> Thiamine + Orthophosphate (R02135, EC 3.1.3.100). Catalysed by ribosome biogenesis GTPase / thiamine phosphate phosphatase: rsgA (ABXR15_03910), rsgA (ABXR15_07585).
  L-Tryptophan <=> Tryptamine. L-Tryptophan <=> Tryptamine + CO2 (R00685, EC 4.1.1.105, 4.1.1.28). Catalysed by aromatic-L-amino-acid/L-tryptophan decarboxylase: ABXR15_02120.
  Orotate + 5-Phospho-alpha-D-ribose 1-diphosphate <=> Orotidine 5'-phosphate. Orotidine 5'-phosphate + Diphosphate <=> Orotate + 5-Phospho-alpha-D-ribose 1-diphosphate (R01870, EC 2.4.2.10). Catalysed by orotate phosphoribosyltransferase: pyrE (ABXR15_14230).
  Orotidine 5'-phosphate <=> UMP. Orotidine 5'-phosphate <=> UMP + CO2 (R00965, EC 4.1.1.23). Catalysed by orotidine-5'-phosphate decarboxylase: pyrF (ABXR15_25650).
  (S)-Malate <=> Glyoxylate. (S)-Malate + CoA <=> Acetyl-CoA + H2O + Glyoxylate (R00472, EC 2.3.3.9). Catalysed by malate synthase: aceB (ABXR15_03595).
  (2S)-Lactyl-2-diphospho-5'-guanosine + 7,8-Didemethyl-8-hydroxy-5-deazariboflavin <=> Coenzyme F420-0. 7,8-Didemethyl-8-hydroxy-5-deazariboflavin + (2S)-Lactyl-2-diphospho-5'-guanosine <=> Coenzyme F420-0 + GMP (R09398, EC 2.7.8.28). Catalysed by LPPG:FO 2-phospho-L-lactate transferase: cofD (ABXR15_17120).
  7,8-Diaminononanoate <=> Dethiobiotin. ATP + 7,8-Diaminononanoate + CO2 <=> ADP + Orthophosphate + Dethiobiotin (R03182, EC 6.3.3.3). Catalysed by dethiobiotin synthetase: bioD (ABXR15_26635).
  Dethiobiotin <=> Biotin. Dethiobiotin + Sulfur donor + 2 S-Adenosyl-L-methionine + 2 e- + 2 H+ <=> Biotin + 2 L-Methionine + 2 5'-Deoxyadenosine (R01078, EC 2.8.1.6). Catalysed by biotin synthase: bioB (ABXR15_26645).
  L-Tyrosine <=> Tyramine. L-Tyrosine <=> Tyramine + CO2 (R00736, EC 4.1.1.28). Catalysed by aromatic-L-amino-acid/L-tryptophan decarboxylase: ABXR15_02120.
  3-[(1-Carboxyvinyl)oxy]benzoate <=> 6-Amino-6-deoxyfutalosine. S-Adenosyl-L-methionine + 3-[(1-Carboxyvinyl)oxy]benzoate + H2O <=> 6-Amino-6-deoxyfutalosine + L-Methionine + HCO3- (R10667, EC 2.5.1.120). Catalysed by aminodeoxyfutalosine synthase: mqnE (ABXR15_10435).
  Dehypoxanthine futalosine <=> Cyclic dehypoxanthine futalosine. Dehypoxanthine futalosine + S-Adenosyl-L-methionine <=> Cyclic dehypoxanthine futalosine + 5'-Deoxyadenosine + L-Methionine (R08588, EC 1.21.98.1). Catalysed by cyclic dehypoxanthinyl futalosine synthase: mqnC (ABXR15_10355).
  1-(2-Carboxyphenylamino)-1-deoxy-D-ribulose 5-phosphate <=> Indoleglycerol phosphate. 1-(2-Carboxyphenylamino)-1-deoxy-D-ribulose 5-phosphate <=> Indoleglycerol phosphate + CO2 + H2O (R03508, EC 4.1.1.48). Catalysed by indole-3-glycerol phosphate synthase: trpC (ABXR15_22115).
  Indoleglycerol phosphate <=> L-Tryptophan. L-Serine + Indoleglycerol phosphate <=> L-Tryptophan + D-Glyceraldehyde 3-phosphate + H2O (R02722, EC 4.2.1.20). Catalysed by tryptophan synthase alpha chain: trpA.
  D-Mannonate <=> 2-Dehydro-3-deoxy-D-gluconate. D-Mannonate <=> 2-Dehydro-3-deoxy-D-gluconate + H2O (R05606, EC 4.2.1.8). Catalysed by mannonate dehydratase: manD (ABXR15_03300).
  L-Tyrosine <=> 3-(4-Hydroxyphenyl)pyruvate. L-Tyrosine + 2-Oxoglutarate <=> 3-(4-Hydroxyphenyl)pyruvate + L-Glutamate (R00734, EC 2.6.1.1, 2.6.1.9). Catalysed by aspartate aminotransferase: ABXR15_10010; histidinol-phosphate aminotransferase: hisC, cobC.
  Homogentisate <=> 4-Maleylacetoacetate. Homogentisate + Oxygen <=> 4-Maleylacetoacetate (R02519, EC 1.13.11.5). Catalysed by homogentisate 1,2-dioxygenase: hmgA (ABXR15_23655).
  4-Fumarylacetoacetate <=> Acetoacetate + Fumarate. Acetoacetate + Fumarate <=> 4-Fumarylacetoacetate + H2O (R01364, EC 3.7.1.2). Catalysed by fumarylacetoacetase: fahA (ABXR15_10265).
  (R)-Pantoate + beta-Alanine <=> Pantothenate. ATP + (R)-Pantoate + beta-Alanine <=> AMP + Diphosphate + Pantothenate (R02473, EC 6.3.2.1). Catalysed by pantoate--beta-alanine ligase: panC (ABXR15_10890).
  O-Phospho-L-homoserine <=> L-Threonine. O-Phospho-L-homoserine + H2O <=> L-Threonine + Orthophosphate (R01466, EC 4.2.3.1). Catalysed by threonine synthase: thrC (ABXR15_07095), thrC (ABXR15_15460).
  dTDP-4-oxo-2,6-dideoxy-D-glucose <=> dTDP-4-oxo-2,3,6-trideoxy-D-glucose. dTDP-4-oxo-2,6-dideoxy-D-glucose + Reduced ferredoxin + H+ <=> dTDP-4-oxo-2,3,6-trideoxy-D-glucose + H2O + Oxidized ferredoxin (R08930, EC 4.2.1.164). Catalysed by dTDP-4-dehydro-2,6-dideoxy-D-glucose 3-dehydratase: rfbH (ABXR15_16275).
  GTP <=> (8S)-3',8-Cyclo-7,8-dihydroguanosine 5'-triphosphate. GTP + S-Adenosyl-L-methionine + Reduced acceptor <=> (8S)-3',8-Cyclo-7,8-dihydroguanosine 5'-triphosphate + 5'-Deoxyadenosine + L-Methionine + Acceptor (R09394, EC 4.1.99.22). Catalysed by GTP 3',8-cyclase: moaA (ABXR15_23090).
  8-Amino-7-(carboxyamino)nonanoate <=> Dethiobiotin. 8-Amino-7-(carboxyamino)nonanoate + ATP <=> Dethiobiotin + ADP + Orthophosphate (R12934, EC 6.3.3.3). Catalysed by dethiobiotin synthetase: bioD.
  dTDP-glucose <=> dTDP-4-oxo-6-deoxy-D-glucose. dTDP-glucose <=> dTDP-4-oxo-6-deoxy-D-glucose + H2O (R06513, EC 4.2.1.46). Catalysed by dTDP-glucose 4,6-dehydratase: rfbB (ABXR15_08670).
  GDP-mannose <=> GDP-4-dehydro-6-deoxy-D-mannose. GDP-mannose <=> GDP-4-dehydro-6-deoxy-D-mannose + H2O (R00888, EC 4.2.1.47). Catalysed by GDPmannose 4,6-dehydratase: gmd (ABXR15_20905).
  5-Hydroxy-L-tryptophan <=> Serotonin. 5-Hydroxy-L-tryptophan <=> Serotonin + CO2 (R02701, EC 4.1.1.28). Catalysed by aromatic-L-amino-acid/L-tryptophan decarboxylase: ABXR15_02120.
  3,4-Dihydroxy-L-phenylalanine <=> Dopamine. 3,4-Dihydroxy-L-phenylalanine <=> Dopamine + CO2 (R02080, EC 4.1.1.28). Catalysed by aromatic-L-amino-acid/L-tryptophan decarboxylase: ABXR15_02120.
  L-Glutamate <=> L-Glutamyl 5-phosphate. ATP + L-Glutamate <=> ADP + L-Glutamyl 5-phosphate (R00239, EC 2.7.2.11). Catalysed by glutamate 5-kinase: proB (ABXR15_19415).
  (R)-2-Methylmalate <=> 2-Methylmaleate. (R)-2-Methylmalate <=> 2-Methylmaleate + H2O (R03896, EC 4.2.1.35). Catalysed by 3-isopropylmalate/(R)-2-methylmalate dehydratase large subunit: leuC; 3-isopropylmalate/(R)-2-methylmalate dehydratase small subunit: leuD.
  2-Methylmaleate <=> D-erythro-3-Methylmalate. 2-Methylmaleate + H2O <=> D-erythro-3-Methylmalate (R03898, EC 4.2.1.35). Catalysed by 3-isopropylmalate/(R)-2-methylmalate dehydratase large subunit: leuC; 3-isopropylmalate/(R)-2-methylmalate dehydratase small subunit: leuD.
  2-Oxo-2,3-dihydrofuran-5-acetate <=> 3-Oxoadipate. 2-Oxo-2,3-dihydrofuran-5-acetate + H2O <=> 3-Oxoadipate (R02991, EC 3.1.1.24). Catalysed by 3-oxoadipate enol-lactonase / 4-carboxymuconolactone decarboxylase: pcaC (ABXR15_03450).
  4-Aminobutanoate <=> Succinate semialdehyde. 4-Aminobutanoate + 2-Oxoglutarate <=> Succinate semialdehyde + L-Glutamate (R01648, EC 2.6.1.19). Catalysed by 4-aminobutyrate aminotransferase / (S)-3-amino-2-methylpropionate transaminase / 5-aminovalerate transaminase: gabT.
  CDP-diacylglycerol <=> Phosphatidylserine. CDP-diacylglycerol + L-Serine <=> CMP + Phosphatidylserine (R01800, EC 2.7.8.8). Catalysed by CDP-diacylglycerol---serine O-phosphatidyltransferase: pssA (ABXR15_03235).
  L-Arogenate <=> L-Phenylalanine. L-Arogenate <=> L-Phenylalanine + H2O + CO2 (R00691, EC 4.2.1.51). Catalysed by prephenate dehydratase: pheA.
  L-Glutamate 5-semialdehyde <=> L-Glutamate. L-Glutamate 5-semialdehyde + NADP+ + H2O <=> L-Glutamate + NADPH + H+ (R13148, EC 1.2.1.88). Catalysed by 1-pyrroline-5-carboxylate dehydrogenase: pruA (ABXR15_06325).
  Betaine aldehyde <=> Betaine. Betaine aldehyde + NAD+ + H2O <=> Betaine + NADH + 2 H+ (R02565, EC 1.2.1.8). Catalysed by betaine-aldehyde dehydrogenase: ABXR15_09240.
  Betaine aldehyde <=> Betaine. Betaine aldehyde + NADP+ + H2O <=> Betaine + NADPH + 2 H+ (R02566, EC 1.2.1.8). Catalysed by betaine-aldehyde dehydrogenase: ABXR15_09240.
  Starch <=> D-Glucose 1-phosphate. Starch + Orthophosphate <=> Amylose + D-Glucose 1-phosphate (R02111, EC 2.4.1.1). Catalysed by glycogen phosphorylase: glgP (ABXR15_06670); 4-alpha-glucanotransferase: malQ (ABXR15_19040).
  Ubiquinone + NADH + H+ => Ubiquinol + NAD+. Ubiquinone + NADH + H+ + 4 H+ <=> Ubiquinol + NAD+ + 4 H+ (R11945, EC 7.1.1.2). Catalysed by NADH-quinone oxidoreductase subunit A: ABXR15_10190; NADH-quinone oxidoreductase subunit E: nuoE (ABXR15_10315); NADH-quinone oxidoreductase subunit F: nuoF (ABXR15_10310); NADH-quinone oxidoreductase subunit H: ABXR15_10175; NADH-quinone oxidoreductase subunit K: nuoK (ABXR15_10160), nuoK (ABXR15_10285); NADH-quinone oxidoreductase subunit N: nuoN (ABXR15_10270).
  D-Ribose 5-phosphate + D-Glyceraldehyde 3-phosphate + L-Glutamine <=> Pyridoxal phosphate. D-Ribose 5-phosphate + D-Glyceraldehyde 3-phosphate + L-Glutamine <=> Pyridoxal phosphate + L-Glutamate + 3 H2O + Orthophosphate (R10089, EC 4.3.3.6). Catalysed by pyridoxal 5'-phosphate synthase pdxS subunit: pdxS (ABXR15_25440); pyridoxal 5'-phosphate synthase pdxT subunit: pdxT (ABXR15_25445).
  2-Oxoadipate <=> Glutaryl-CoA. 2-Oxoadipate + CoA + NAD+ <=> Glutaryl-CoA + CO2 + NADH + H+ (R01933, EC 1.2.1.-). Catalysed by dihydrolipoyl dehydrogenase: lpdA.
  Hexadecanoyl-[acp] <=> Hexadecenoyl-[acyl-carrier protein]. Hexadecanoyl-[acp] + 2 Reduced ferredoxin + Oxygen + 2 H+ <=> Hexadecenoyl-[acyl-carrier protein] + 2 Oxidized ferredoxin + 2 H2O (R08161, EC 1.14.19.2). Catalysed by acyl-[acyl-carrier protein] desaturase: ABXR15_12195.
  (S)-3-Hydroxybutanoyl-CoA <=> (R)-3-Hydroxybutanoyl-CoA (R03276, EC 5.1.2.3). Catalysed by 3-hydroxyacyl-CoA dehydrogenase / enoyl-CoA hydratase / 3-hydroxybutyryl-CoA epimerase: ABXR15_02135.
  Butanoyl-CoA <=> Crotonoyl-CoA. Butanoyl-CoA + NADP+ <=> Crotonoyl-CoA + NADPH + H+ (R09738, EC 1.3.1.86). Catalysed by crotonyl-CoA reductase: ccrA (ABXR15_03205).
  3-Oxopropanoate <=> beta-Alanine. beta-Alanine + 2-Oxoglutarate <=> 3-Oxopropanoate + L-Glutamate (R00908, EC 2.6.1.19, 2.6.1.55). Catalysed by 4-aminobutyrate aminotransferase / (S)-3-amino-2-methylpropionate transaminase / 5-aminovalerate transaminase: gabT; taurine---2-oxoglutarate transaminase: ABXR15_14325.
  Propanoyl-CoA <=> Propanoyl phosphate. Propanoyl-CoA + Orthophosphate <=> Propanoyl phosphate + CoA (R00921, EC 2.3.1.8). Catalysed by phosphate acetyltransferase: pta.
  L-Glutamate <=> L-Glutamine. L-Glutamine + H2O <=> L-Glutamate + Ammonia (R00256, EC 3.5.1.2, 6.3.5.5). Catalysed by carbamoyl-phosphate synthase large subunit: carB; carbamoyl-phosphate synthase small subunit: carA; phosphoribosylformylglycinamidine synthase subunit PurQ / glutaminase: purQ.
  2-Oxoglutarate <=> L-Glutamate. 2 L-Glutamate + NADP+ <=> L-Glutamine + 2-Oxoglutarate + NADPH + H+ (R00114, EC 1.4.1.13). Catalysed by glutamate synthase (NADPH) large chain: gltB.
  L-Glutamate <=> (S)-1-Pyrroline-5-carboxylate. (S)-1-Pyrroline-5-carboxylate + NAD+ + 2 H2O <=> L-Glutamate + NADH + H+ (R00707, EC 1.2.1.88). Catalysed by 1-pyrroline-5-carboxylate dehydrogenase: pruA.
  Glyoxylate <=> 2-Hydroxy-3-oxopropanoate. 2 Glyoxylate <=> 2-Hydroxy-3-oxopropanoate + CO2 (R00013, EC 4.1.1.47). Catalysed by tartronate-semialdehyde synthase: gcl (ABXR15_03675).
  (4R)-4-Hydroxy-2-oxoglutarate <=> L-erythro-4-Hydroxyglutamate. L-erythro-4-Hydroxyglutamate + 2-Oxoglutarate <=> (4R)-4-Hydroxy-2-oxoglutarate + L-Glutamate (R05052, EC 2.6.1.1). Catalysed by aspartate aminotransferase: ABXR15_10010.
  L-erythro-4-Hydroxyglutamate <=> L-1-Pyrroline-3-hydroxy-5-carboxylate. L-1-Pyrroline-3-hydroxy-5-carboxylate + NAD+ + 2 H2O <=> L-erythro-4-Hydroxyglutamate + NADH + H+ (R04444, EC 1.2.1.88). Catalysed by 1-pyrroline-5-carboxylate dehydrogenase: pruA.
  L-erythro-4-Hydroxyglutamate <=> L-1-Pyrroline-3-hydroxy-5-carboxylate. L-1-Pyrroline-3-hydroxy-5-carboxylate + NADP+ + 2 H2O <=> L-erythro-4-Hydroxyglutamate + NADPH + H+ (R04445, EC 1.2.1.88). Catalysed by 1-pyrroline-5-carboxylate dehydrogenase: pruA.
  L-erythro-4-Hydroxyglutamate <=> L-4-Hydroxyglutamate semialdehyde. L-erythro-4-Hydroxyglutamate + NADH + H+ <=> L-4-Hydroxyglutamate semialdehyde + NAD+ + H2O (R05051, EC 1.2.1.88). Catalysed by 1-pyrroline-5-carboxylate dehydrogenase: pruA.
  Acetate <=> Acetyl adenylate. ATP + Acetate <=> Diphosphate + Acetyl adenylate (R00316, EC 6.2.1.1). Catalysed by acetyl-CoA synthetase: acs.
  Acetyl adenylate <=> Acetyl-CoA. Acetyl adenylate + CoA <=> AMP + Acetyl-CoA (R00236, EC 6.2.1.1). Catalysed by acetyl-CoA synthetase: acs.
  Acetaldehyde <=> Acetate. Acetaldehyde + NADP+ + H2O <=> Acetate + NADPH + H+ (R00711, EC 1.2.1.-). Catalysed by aldehyde dehydrogenase: adh (ABXR15_00445).
  Pyruvate <=> L-Cysteine. L-Cysteine + H2O <=> Hydrogen sulfide + Pyruvate + Ammonia (R00782, EC 4.4.1.13). Catalysed by cysteine-S-conjugate beta-lyase: ABXR15_19875.
  L-Cystine <=> Thiocysteine. L-Cystine + H2O <=> Pyruvate + Ammonia + Thiocysteine (R02408, EC 4.4.1.13). Catalysed by cysteine-S-conjugate beta-lyase: ABXR15_19875.
  L-Cysteate <=> 3-Sulfopyruvate. L-Cysteate + 2-Oxoglutarate <=> 3-Sulfopyruvate + L-Glutamate (R02433, EC 2.6.1.1). Catalysed by aspartate aminotransferase: ABXR15_10010.
  3-Sulfinylpyruvate <=> 3-Sulfino-L-alanine. 3-Sulfino-L-alanine + 2-Oxoglutarate <=> 3-Sulfinylpyruvate + L-Glutamate (R02619, EC 2.6.1.1). Catalysed by aspartate aminotransferase: ABXR15_10010.
  Taurine <=> Sulfoacetaldehyde. Taurine + 2-Oxoglutarate <=> Sulfoacetaldehyde + L-Glutamate (R01684, EC 2.6.1.55). Catalysed by taurine---2-oxoglutarate transaminase: ABXR15_14325.
  Mercaptopyruvate <=> L-Cysteine. L-Cysteine + 2-Oxoglutarate <=> Mercaptopyruvate + Glutamate (R00896, EC 2.6.1.1). Catalysed by aspartate aminotransferase: ABXR15_10010.
  Phosphoenolpyruvate <=> Pyruvate. Nucleoside triphosphate + Pyruvate <=> NDP + Phosphoenolpyruvate (R02320, EC 2.7.1.40). Catalysed by pyruvate kinase: pyk.
  Enolpyruvoyl-2-diphospho-5'-guanosine <=> Dehydro coenzyme F420-0. Enolpyruvoyl-2-diphospho-5'-guanosine + 7,8-Didemethyl-8-hydroxy-5-deazariboflavin <=> GMP + Dehydro coenzyme F420-0 (R12648, EC 2.7.8.28). Catalysed by LPPG:FO 2-phospho-L-lactate transferase: cofD.
  2-Oxoglutarate <=> Succinyl-CoA. 2-Oxoglutarate + CoA + NAD+ <=> Succinyl-CoA + CO2 + NADH + H+ (R08549, EC 1.2.1.105). Catalysed by dihydrolipoyl dehydrogenase: lpdA.
  D-Glutamate <=> D-Glutamine. D-Glutamine + H2O <=> D-Glutamate + Ammonia (R01579, EC 3.5.1.2). Catalysed by phosphoribosylformylglycinamidine synthase subunit PurQ / glutaminase: purQ.
  trans,trans-Farnesyl diphosphate <=> (1E,4S,5E,7R)-Germacra-1(10),5-dien-11-ol. trans,trans-Farnesyl diphosphate + H2O <=> (1E,4S,5E,7R)-Germacra-1(10),5-dien-11-ol + Diphosphate (R07647, EC 4.2.3.22). Catalysed by germacradienol/geosmin synthase: ABXR15_05345.
  5'-Methylthioadenosine <=> 5'-S-Methyl-5'-thioinosine. 5'-Methylthioadenosine + H2O <=> 5'-S-Methyl-5'-thioinosine + Ammonia (R09660, EC 3.5.4.31). Catalysed by 5-methylthioadenosine/S-adenosylhomocysteine deaminase: ABXR15_24265.
  2-Methylprop-2-enoyl-CoA <=> (S)-3-Hydroxyisobutyryl-CoA. 2-Methylprop-2-enoyl-CoA + H2O <=> (S)-3-Hydroxyisobutyryl-CoA (R04224, EC 4.2.1.17). Catalysed by enoyl-CoA hydratase: ABXR15_06625; 3-hydroxyacyl-CoA dehydrogenase / enoyl-CoA hydratase / 3-hydroxybutyryl-CoA epimerase: ABXR15_02135.
  (S)-Methylmalonate semialdehyde <=> L-3-Aminoisobutanoate. L-3-Aminoisobutanoate + 2-Oxoglutarate <=> (S)-Methylmalonate semialdehyde + L-Glutamate (R04188, EC 2.6.1.22). Catalysed by 4-aminobutyrate aminotransferase / (S)-3-amino-2-methylpropionate transaminase / 5-aminovalerate transaminase: gabT.
  2-Phenylacetamide <=> Phenylacetic acid. 2-Phenylacetamide + H2O <=> Phenylacetic acid + Ammonia (R02540, EC 3.5.1.4). Catalysed by amidase: ABXR15_09140.
  L-Phenylalanine <=> 2-Phenylacetamide. L-Phenylalanine + Oxygen <=> 2-Phenylacetamide + CO2 (R00698, EC 1.11.1.21). Catalysed by catalase-peroxidase: katG (ABXR15_20760).
  L-Phenylalanine <=> Phenethylamine. L-Phenylalanine <=> Phenethylamine + CO2 (R00699, EC 4.1.1.28). Catalysed by aromatic-L-amino-acid/L-tryptophan decarboxylase: ABXR15_02120.
  4-Coumaryl alcohol <=> p-Hydroxyphenyl lignin (R04007, EC 1.11.1.21). Catalysed by catalase-peroxidase: katG.
  Coniferyl alcohol <=> Guaiacyl lignin (R02596, EC 1.11.1.21). Catalysed by catalase-peroxidase: katG.
  Sinapyl alcohol <=> Syringyl lignin (R03919, EC 1.11.1.21). Catalysed by catalase-peroxidase: katG.

This pathway is Metabolic pathways - Streptomyces phytohabitans.
KEGG pathway spih01100
